397_or_mb1_mdr_rdr_dp_mb2_lib_bz_fix (JorgeAEP/JorgeEspejel_MasterThesis): Pyruvate metabolism
Organism: an organism or community that the file does not name
10 reactions and 15 genes.
The model file names no subsystems; reactions are grouped by the subsystem or pathway that their identifiers have in BiGG, VMH, KEGG or MetaCyc, so a group may be only a fragment of its pathway.

1. Acetyl-CoA synthetase, EC 6.2.1.1
   Acetate + ATP + Coenzyme A → Acetyl-CoA + AMP + Diphosphate  (cytosol)
   Genes: NHOLFE_01694 or NHOLFE_02353 or NHOLFE_03270

2. Phosphotransacetylase, EC 2.3.1.8
   Acetyl-CoA + Phosphate ⇌ Acetyl phosphate + Coenzyme A  (cytosol)
   Genes: NHOLFE_06032

3. Aldose reductase (acetol)
   Acetol cytosol + H+ + Nicotinamide adenine dinucleotide phosphate - reduced → (S)-Propane-1,2-diol + Nicotinamide adenine dinucleotide phosphate  (cytosol)

4. (S)-Malate:(acceptor) oxidoreductase, EC 1.1.5.4
   Flavin adenine dinucleotide oxidized + L-Malate → Flavin adenine dinucleotide reduced + Oxaloacetate  (cytosol)
   Genes: NHOLFE_01837 or NHOLFE_03142

5. Oxaloacetate decarboxylase, EC 1.1.1.38, 1.1.1.40, 4.1.1.3
   H+ + Oxaloacetate → CO2 + Pyruvate  (cytosol)
   Genes: NHOLFE_02271

6. D-lactate dehydrogenase, EC 1.1.1.28
   D-Lactate + Nicotinamide adenine dinucleotide ⇌ H+ + Nicotinamide adenine dinucleotide - reduced + Pyruvate  (cytosol)
   Genes: NHOLFE_02421

7. L LACD
   L-Lactate + 2 Ferricytochrome c C42H52FeN8O6S2 → Pyruvate + 2 Ferrocytochrome c C42H53FeN8O6S2 + 2 H+  (cytosol)
   Genes: NHOLFE_02956

8. Sodium transport out via ABC system, EC 3.6.3.15, 3.6.3.7
   ATP [cytosol] + H2O [cytosol] + Sodium [cytosol] → ADP [cytosol] + H+ [cytosol] + Sodium [extracellular space] + Phosphate [cytosol]
   Genes: NHOLFE_03993 and NHOLFE_05213

9. Alcohol dehydrogenase  reverse rxn  acetaldehyde   ethanol, EC 1.1.1.1, 1.1.1.71
   Acetaldehyde + H+ + Nicotinamide adenine dinucleotide - reduced ⇌ Ethanol + Nicotinamide adenine dinucleotide  (cytosol)
   Genes: NHOLFE_01473 or NHOLFE_02727

10. Alcohol dehydrogenase (ethanol), EC 1.1.1.1, 1.1.1.71
   Ethanol + Nicotinamide adenine dinucleotide ⇌ Acetaldehyde + H+ + Nicotinamide adenine dinucleotide - reduced  (cytosol)
   Genes: NHOLFE_01353 or NHOLFE_02727 or NHOLFE_05784

Genes: NHOLFE_01694, NHOLFE_02353, NHOLFE_03270, NHOLFE_01473, NHOLFE_02727, NHOLFE_01353, NHOLFE_05784, NHOLFE_01837, NHOLFE_03142, NHOLFE_02421, NHOLFE_02956, NHOLFE_03993, NHOLFE_05213, NHOLFE_02271, NHOLFE_06032